iECUMN_1333 (pascalaldo/bigg_models_data): Aromatic Acid Breakdown
Organism: an organism or community that the file does not name
4 reactions and 8 genes.
The model file names no subsystems; reactions are grouped by the subsystem or pathway that their identifiers have in BiGG, VMH, KEGG or MetaCyc, so a group may be only a fragment of its pathway.

- 5-Carboxy-2-oxohept-3-enedioate → 2-Hydroxyhepta-2-4-dienedioate + CO2 in the cytosol. OPET decarboxylase, encoded by ECUMN_4975.
- 3 Hydroxyphenylacetic acid [periplasm] + H+ [periplasm] → 3 Hydroxyphenylacetic acid [cytosol] + H+ [cytosol]. HPA permease, encoded by ECUMN_4968.
- 3 Hydroxyphenylacetic acid + H+ + Nicotinamide adenine dinucleotide - reduced + O2 → 3-4-Dihydroxyphenylacetate + H2O + Nicotinamide adenine dinucleotide in the cytosol. HPA monooxygenase (EC 1.14.13.3, 1.14.14.9), encoded by ECUMN_4965 and ECUMN_4966.
- Phenylacetic acid [extracellular space] ⇌ Phenylacetic acid [periplasm]. Phenylacetic acid transport via outer membrane porin, encoded by ECUMN_0307 or ECUMN_1123 or ECUMN_1643 or ECUMN_2552.

Genes: ECUMN_4975, ECUMN_4968, ECUMN_0307, ECUMN_1123, ECUMN_1643, ECUMN_2552, ECUMN_4965, ECUMN_4966